Pathway: Flagellar assembly - Streptococcus agalactiae 09mas018883
KEGG pathway sagm02040
Organism: Streptococcus agalactiae 09mas018883 (Prokaryotes > Bacteria > Bacilli > Streptococcus)
The steps and any description are KEGG's general ones. This genome's genes are matched to them by orthology.
Class: Cellular Processes > Cell motility

[Genes]
  BSA_16720: Cystine ABC transporter, periplasmic cystine-binding protein FliY [K02424]
  BSA_3660: Cysteine ABC transporter, substrate-binding protein [K02424]
  BSA_17020: Cysteine ABC transporter, substrate-binding protein [K02424]
  BSA_15080: RNA polymerase sigma factor RpoD [K03086]
